HOT1A3_Genbank_annotations_parsed_by_Pathway_Tools_gapfill_model_SEED_model (wosnat/HOT1A3-model): Riboflavin metabolism
Organism: an organism or community that the file does not name
9 reactions and 6 genes.
The model file names no subsystems; reactions are grouped by the subsystem or pathway that their identifiers have in BiGG, VMH, KEGG or MetaCyc, so a group may be only a fragment of its pathway.

reaction | equation | compartment | EC | gene rule | PMID
rxn05040_c0: D ribulose 5 phosphate formate lyase L 3 4 dihydroxybutan 2 one 4 phosphate forming | D-Ribulose5-phosphate => Formate + H+ + 3-4-dihydroxy-2-butanone4-phosphate | cytosol_0 | 4.1.99.12 | ACZ81_RS13030 | -
rxn03080_c0: 5 amino 6 D ribitylaminouracil butanedionetransferase | 4--1-D-Ribitylamino-5-aminouracil + 3-4-dihydroxy-2-butanone4-phosphate => 2 H2O + Phosphate + H+ + 6-7-Dimethyl-8--1-D-ribityllumazine | cytosol_0 | 2.5.1.78 | ACZ81_RS13025 | -
rxn00048_c0: 6 7 Dimethyl 8 1 D ribityllumazine 6 7 dimethyl 8 1 D ribityllumazine 2 3 butanediyltransferase | H+ + 2 6-7-Dimethyl-8--1-D-ribityllumazine => Riboflavin + 4--1-D-Ribitylamino-5-aminouracil | cytosol_0 | 2.5.1.9 | ACZ81_RS13035 | -
rxn00392_c0: ATP:riboflavin 5'-phosphotransferase | ATP + Riboflavin <=> ADP + FMN + H+ | cytosol_0 | 2.7.1.26 | ACZ81_RS13260 | -
rxn00122_c0: ATP:FMN adenylyltransferase | ATP + FMN => PPi + FAD | cytosol_0 | 2.7.7.2 | ACZ81_RS13260 | -
rxn00300_c0: GTP 7 8 8 9 dihydrolase diphosphate forming | 3 H2O + GTP => PPi + Formate + 3 H+ + 2,5-Diamino-6-(5'-phosphoribosylamino)-4-pyrimidineone | cytosol_0 | 3.5.4.25 | ACZ81_RS13030 or ACZ81_RS00760 | -
rxn02475_c0: 2 5 Diamino 6 hydroxy 4 5 phosphoribosylamino pyrimidine 2 aminohydrolase | H2O + H+ + 2,5-Diamino-6-(5'-phosphoribosylamino)-4-pyrimidineone => NH3 + 5-Amino-6--5-phosphoribosylaminouracil | cytosol_0 | 3.5.4.26 | ACZ81_RS13040 | -
rxn02474_c0: 5-amino-6-(5-phosphoribitylamino)uracil:NADP+ 1'-oxidoreductase | NADP + 5-Amino-6--5-phosphoribitylaminouracil <=> NADPH + H+ + 5-Amino-6--5-phosphoribosylaminouracil | cytosol_0 | 1.1.1.193 | ACZ81_RS13040 | -
rxn10506_c0: 2,5-diamino-6-ribitylamino-4(3H)-pyrimidinone 5'-phosphate deaminase | H2O + H+ + 2,5-diamino-6-ribitylamino-4(3H)-pyrimidinone 5'-phosphate => NH3 + 5-Amino-6--5-phosphoribitylaminouracil | cytosol_0 | 3.5.4.- | ACZ81_RS13040 | -

Genes: ACZ81_RS13030, ACZ81_RS13260, ACZ81_RS00760, ACZ81_RS13025, ACZ81_RS13035, ACZ81_RS13040